One subsystem of Model Exported from COBRA Toolbox (emilpaulitz/PCM), a genome-scale metabolic model of Arabidopsis thaliana: 5 reactions and 10 genes.

1. L-tyrosine:2-oxoglutarate aminotransferase, EC 2.6.1.1, 2.6.1.9
   alpha-Ketoglutarate, 2-Oxoglutarate + H+, proton + L-Tyrosine <=> Glutamate + 3-(4-Hydroxyphenyl)pyruvate  (chloroplast)
   Genes: ASP5 or ASP3 or HISN6B or HPA1 or AAT

2. 4-hydroxyphenylpyruvate:oxygen oxidoreductase (hydroxylating,decarboxylating); 1.13.11.27
   O2, oxygen + 3-(4-Hydroxyphenyl)pyruvate => CO2, carbon dioxide + Homogentisate  (chloroplast)
   Genes: PDS1

3. all-trans-nonaprenyl-diphosphate:homogentisate nonaprenyltransferase (decarboxylating); 2.5.1.117
   all-trans-Nonaprenyl diphosphate + Homogentisate <=> CO2, carbon dioxide + Diphosphate, Pyrophosphate + 3 H+, proton + 2-Methyl-6-solanyl-1,4-benzoquinol  (chloroplast)
   Genes: HST

4. geranylgeranyl-diphosphate:isopentenyl-diphosphate transtransferase (adding 5 isopentenyl units; 2.5.1.85
   3 H+, proton + 5 [PR0101] Isopentenyl_diphosphate + Geranylgeranyl_diphosphate => 5 Diphosphate, Pyrophosphate + all-trans-Nonaprenyl diphosphate  (chloroplast)
   Genes: SPS2 or SPS1

5. S-adenosyl-L-methionine:2-methyl-6-solanyl-1,4-benzoquinol C3-methyltransferase, EC 2.1.1.295
   S-Adenosylmethionine + 2-Methyl-6-solanyl-1,4-benzoquinol => Adenosylhomocysteine + H+, proton + Plastoquinol-9  (chloroplast)
   Genes: APG1

Genes: ASP5, ASP3, HISN6B, HPA1, AAT, SPS2, SPS1, APG1, HST, PDS1

Subsystem: Plastoquinone biosynthesis